Carbon fixation in photosynthetic organisms in Desulfovibrio hydrothermalis AM13 = DSM 14728
Subsystem of Path2Models BMID000000142678, a genome-scale metabolic model of Desulfovibrio hydrothermalis AM13 = DSM 14728. It holds 19 reactions and 27 genes.
The model assigns no subsystems; reactions are grouped by the KEGG pathway of their KEGG reaction, so a group may be only a fragment of its pathway. Arrows are two-way because the pipeline did not curate directions.

1. D-fructose-1,6-bisphosphate D-glyceraldehyde-3-phosphate-lyase (glycerone-phosphate-forming) (MNXR2184_i), EC 4.1.2.13
   D-fructofuranose 1,6-bisphosphate(4-) <-> D-glyceraldehyde 3-phosphate + glycerone phosphate  (intracellular)
   Genes: DESAM_21220 or DESAM_21548 or DESAM_22359 or DESAM_22956

2. D-glyceraldehyde-3-phosphate:NAD+ oxidoreductase (phosphorylating) (MNXR2549_i), EC 1.2.1.12, 1.2.1.13, 1.2.1.59
   H(+) + NADH(2-) + 3-phosphonato-D-glyceroyl phosphate(4-) <-> D-glyceraldehyde 3-phosphate + NAD(+) + phosphate  (intracellular)
   Genes: DESAM_20814 or DESAM_22360 or DESAM_22954

3. D-glyceraldehyde-3-phosphate aldose-ketose-isomerase (MNXR5115_i), EC 5.3.1.1
   glycerone phosphate <-> D-glyceraldehyde 3-phosphate  (intracellular)
   Genes: DESAM_22316

4. Sedoheptulose-7-phosphate:D-glyceraldehyde-3-phosphate glycolaldehyde transferase (MNXR56324_i), EC 2.2.1.1
   sedoheptulose 7-phosphate(2-) + D-glyceraldehyde 3-phosphate <-> D-xylulose 5-phosphate(2-) + D-ribose 5-phosphate  (intracellular)
   Genes: DESAM_20884 or DESAM_21172 or DESAM_21173 or DESAM_22958

5. D-ribose-5-phosphate aldose-ketose-isomerase (MNXR55894_i), EC 5.3.1.20, 5.3.1.6
   D-ribulose 5-phosphate(2-) <-> D-ribose 5-phosphate  (intracellular)
   Genes: DESAM_20885

6. D-Ribulose-5-phosphate 3-epimerase (MNXR4653_i), EC 5.1.3.1
   D-xylulose 5-phosphate(2-) <-> D-ribulose 5-phosphate(2-)  (intracellular)
   Genes: DESAM_22936 or DESAM_22955

7. ATP:D-ribulose-5-phosphate 1-phosphotransferase (MNXR8268_i), EC 2.7.1.19
   H(+) + D-ribulose 1,5-bisphosphate(4-) + ADP <-> D-ribulose 5-phosphate(2-) + ATP  (intracellular)
   Genes: DESAM_22950

8. D-Fructose 6-phosphate:D-glyceraldehyde-3-phosphate glycolaldehyde transferase (MNXR35646_i), EC 2.2.1.1
   D-xylulose 5-phosphate(2-) + D-erythrose 4-phosphate(2-) <-> D-glyceraldehyde 3-phosphate + beta-D-fructofuranose 6-phosphate(2-)  (intracellular)
   Genes: DESAM_20884 or DESAM_21172 or DESAM_21173 or DESAM_22958

9. D-glyceraldehyde-3-phosphate:NADP+ oxidoreductase (phosphorylating) (MNXR2550_i), EC 1.2.1.13, 1.2.1.59
   H(+) + 3-phosphonato-D-glyceroyl phosphate(4-) + NADPH <-> NADP(+) + D-glyceraldehyde 3-phosphate + phosphate  (intracellular)
   Genes: DESAM_20814 or DESAM_22360 or DESAM_22954

10. (S)-Malate:NADP+ oxidoreductase(oxaloacetate-decarboxylating) (MNXR3471_i), EC 1.1.1.38, 1.1.1.39, 1.1.1.40, 4.1.1.3
   CO(2) + pyruvate + NADPH <-> NADP(+) + (S)-malate  (intracellular)
   Genes: DESAM_20174

11. (S)-malate:NAD+ oxidoreductase (decarboxylating) (MNXR3470_i), EC 1.1.1.38, 1.1.1.39, 1.1.1.40, 4.1.1.3
   NAD(+) + (S)-malate <-> NADH(2-) + CO(2) + pyruvate  (intracellular)
   Genes: DESAM_20174

12. ATP:oxaloacetate carboxy-lyase (transphosphorylating;phosphoenolpyruvate-forming) (MNXR4383_i), EC 4.1.1.49
   CO(2) + ADP + phosphoenolpyruvate <-> ATP + oxaloacetate  (intracellular)
   Genes: DESAM_20122

13. L-Aspartate:2-oxoglutarate aminotransferase (MNXR32641_i), EC 2.6.1.1
   oxaloacetate + L-glutamate <-> 2-oxoglutarate + L-aspartate(1-)  (intracellular)
   Genes: DESAM_20796 or DESAM_21103

14. L-Alanine:2-oxoglutarate aminotransferase (MNXR32635_i), EC 2.6.1.2
   pyruvate + L-glutamate <-> 2-oxoglutarate + L-alanine zwitterion  (intracellular)
   Genes: DESAM_20413 or DESAM_20796 or DESAM_21103

15. phosphate:oxaloacetate carboxy-lyase (adding phosphate;phosphoenolpyruvate-forming) (MNXR4381_i), EC 4.1.1.31
   H(+) + oxaloacetate + phosphate <-> CO(2) + H2O + phosphoenolpyruvate  (intracellular)
   Genes: DESAM_20122

16. 3-phospho-D-glycerate carboxy-lyase (dimerizing; D-ribulose-1,5-bisphosphate-forming) (MNXR4589_i), EC 4.1.1.39
   2 H(+) + 2 3-phospho-D-glycerate <-> D-ribulose 1,5-bisphosphate(4-) + CO(2) + H2O  (intracellular)
   Genes: DESAM_22949

17. D-Fructose-1,6-bisphosphate 1-phosphohydrolase (MNXR39683_i), EC 3.1.3.11
   H2O + D-fructofuranose 1,6-bisphosphate(4-) <-> beta-D-fructofuranose 6-phosphate(2-) + phosphate  (intracellular)
   Genes: DESAM_20985 or DESAM_22125 or DESAM_20713

18. Sedoheptulose 1,7-bisphosphate D-glyceraldehyde-3-phosphate-lyase (MNXR2186_i), EC 4.1.2.-, 4.1.2.13
   D-erythrose 4-phosphate(2-) + glycerone phosphate <-> sedoheptulose 1,7-bisphosphate(4-)  (intracellular)
   Genes: DESAM_21220 or DESAM_21548 or DESAM_22359 or DESAM_22956

19. ATP:3-phospho-D-glycerate 1-phosphotransferase (MNXR4189_i), EC 2.7.2.3
   3-phosphonato-D-glyceroyl phosphate(4-) + ADP <-> 3-phospho-D-glycerate + ATP  (intracellular)
   Genes: DESAM_22317 or DESAM_22957

Genes: DESAM_21220, DESAM_21548, DESAM_22359, DESAM_22956, DESAM_20814, DESAM_22360, DESAM_22954, DESAM_22316, DESAM_20985, DESAM_22125, DESAM_20713, DESAM_22317, DESAM_22957, DESAM_20122, DESAM_20884, DESAM_21172, DESAM_21173, DESAM_22958, DESAM_20885, DESAM_22936, DESAM_22955, DESAM_20796, DESAM_21103, DESAM_20174, DESAM_22949, DESAM_22950, DESAM_20413